One subsystem of KBase model GCF_000007465.2, a genome-scale metabolic model of Streptococcus mutans UA159: 3 reactions and 4 genes.
The model file names no subsystems; reactions are grouped by the subsystem or pathway that their identifiers have in BiGG, VMH, KEGG or MetaCyc, so a group may be only a fragment of its pathway.

1. 2-phenylacetamide amidohydrolase, EC 3.5.1.4
   H2O + H+ + 2-Phenylacetamide <=> NH3 + PACT  (cytosol)
   Genes: SMU_1937
   KEGG R02540

2. acetaldehyde:NAD+ oxidoreductase (CoA-acetylating), EC 1.2.1.10
   NAD + CoA + Acetaldehyde <=> NADH + Acetyl-CoA + H+  (cytosol)
   Genes: SMU_148
   KEGG R00228

3. L-Phenylalanine:2-oxoglutarate aminotransferase, EC 2.6.1.1, 2.6.1.5, 2.6.1.57
   2-Oxoglutarate + L-Phenylalanine <=> L-Glutamate + Phenylpyruvate  (cytosol)
   Genes: SMU_24 or SMU_1273
   KEGG R00694

Subsystem: Phenylalanine metabolism